Butanoate metabolism in Brachybacterium paraconglomeratum LC44
Subsystem of AGORA 1.03 Brachybacterium paraconglomeratum LC44, a genome-scale metabolic model of Brachybacterium paraconglomeratum LC44. It holds 10 reactions and 10 genes.

reaction | equation | compartment | EC | gene rule | PMID
3HBCOAE: (S)-3-Hydroxybutanoyl-coa[c] 3-epimerase | (S)-3-hydroxybutanoyl-CoA(4-) <=> (R)-3-hydroxybutanoyl-CoA(4-) | cytosol | - | g.23654.CDS.700 or g.23654.CDS.700 | -
ACOAD2: acyl-CoA dehydrogenase (hexanoyl-CoA) | H+ + trans-Hex-2-enoyl-CoA + NADH <=> Hexanoyl-CoA (n-C6:0CoA) + NAD+ | cytosol | 1.3.1.44 | g.23654.CDS.2164 | -
BDH: (R)-3-Hydroxybutanoate:NAD+ oxidoreductase | (R)-3-hydroxybutyrate + NAD+ <=> acetoacetate + H+ + NADH | cytosol | 1.1.1.30 | g.23654.CDS.2385 | -
GLUTCOADH2: glutaryl-CoA dehydrogenase | FAD + glutaryl-CoA(5-) + H+ => crotonoyl-CoA(4-) + CO2 + FADH2 | cytosol | - | g.23654.CDS.615 | -
ACOAD1: acyl-CoA dehydrogenase (butanoyl-CoA) | crotonoyl-CoA(4-) + H+ + NADH <=> Butanoyl-CoA + NAD+ | cytosol | 1.3.1.44, 1.3.1.9, 1.3.99.2 | g.23654.CDS.2164 or g.23654.CDS.300 | -
ACOAD1fi: acyl-CoA dehydrogenase (butanoyl-CoA) | Butanoyl-CoA + FAD => crotonoyl-CoA(4-) + FADH2 | cytosol | - | g.23654.CDS.2167 | -
HMGL: Hydroxymethylglutaryl-CoA lyase | Hydroxymethylglutaryl-CoA => acetoacetate + Acetyl-CoA | cytosol | 4.1.3.4 | g.23654.CDS.2627 | -
SBTDOX: (S,S)-Butane-2,3-diol:NAD+ oxidoreductase | (S,S)-2,3-Butanediol + NAD+ <=> (S)-Acetoin + H+ + NADH | cytosol | - | g.23654.CDS.1747 | -
SSALxr: succinate-semialdehyde dehydrogenase (NAD), reversible | H2O + NAD+ + Succinic semialdehyde <=> 2 H+ + NADH + Succinate | cytosol | - | g.23654.CDS.2750 | -
SSALyr: succinate-semialdehyde dehydrogenase (NADP), reversible | H2O + NADP+ + Succinic semialdehyde <=> 2 H+ + NADPH + Succinate | cytosol | - | g.23654.CDS.2750 or g.23654.CDS.1707 | -

Genes: g.23654.CDS.700, g.23654.CDS.2164, g.23654.CDS.300, g.23654.CDS.2167, g.23654.CDS.2385, g.23654.CDS.615, g.23654.CDS.2627, g.23654.CDS.1747, g.23654.CDS.2750, g.23654.CDS.1707